# Valine, leucine and isoleucine biosynthesis - Psychromonas sp. GE-S-Ul-11
KEGG pathway psys00290
Organism: Psychromonas sp. GE-S-Ul-11 (Prokaryotes > Bacteria > other Gammaproteobacteria > Psychromonas)
Projected from a reference pathway through KEGG orthologs, so not all of it need apply to this organism.
Only part of this genome's gene assignments is listed here.
Class: Metabolism > Amino acid metabolism

[Reactions]
  L-Threonine => 2-Oxobutanoate. L-Threonine <=> 2-Oxobutanoate + Ammonia (R00996, EC 4.3.1.19). Catalysed by threonine dehydratase: ilvA (ACJ3XG_10940).
